One subsystem of 1319815.3 (emmamglass/ProbioticsAndWomensHealth), a genome-scale metabolic model of Cetobacterium somerae ATCC BAA-474: 5 reactions and 5 genes.
The model file names no subsystems; reactions are grouped by the subsystem or pathway that their identifiers have in BiGG, VMH, KEGG or MetaCyc, so a group may be only a fragment of its pathway.
Identifiers like pam:PANA_1376 are KEGG genes, often of other species, which seem to stand in for this genome's matching genes.

- Alkanesulfonate + O2 + FMNH2 <=> FMN + Sulfite + RCHO + H2O in the cytosol. alkanesulfonate, reduced-FMN:oxygen oxidoreductase (EC 1.14.14.5), encoded by pam:PANA_1376 or ter:Tery_3252.
- HCN + H2S2O3 <=> Thiocyanate + H+ + Sulfite in the cytosol. thiosulfate:cyanide sulfurtranserase (EC 2.8.1.1), encoded by ipo:Ilyop_2771.
- H2O + 3-phosphoadenylylsulfate => Phosphate + APS in the cytosol. 3'-Phospho-5'-Adenylyl Sulfate 3'-Phosphohydrolase (EC 3.1.3.7), encoded by ipo:Ilyop_0844.
- APS + FADH2 => FAD + AMP + H+ + Sulfite in the cytosol. Amp,Sulfite:Acceptor Oxidoreductase (Adenosine-5'-Phosphosulfate-Forming) (EC 1.8.99.2), encoded by cbei:LF65_04697.
- H2O + Homocysteine => NH3 + H+ + 2-Oxobutyrate + H2S in the cytosol. L-Homocysteine Hydrogen-Sulfide-Lyase (Deaminating; 2-Oxobutanoate-Forming) (EC 4.4.1.2), no gene assigned.

Genes: pam:PANA_1376, ter:Tery_3252, ipo:Ilyop_2771, cbei:LF65_04697, ipo:Ilyop_0844

Subsystem: Sulfur metabolism